Cardiolipin Biosynthesis CL(12:0/15:1(11Z)/20:1(13Z)/25:1(11Z)) (PW007034)

Organism: Saccharomyces cerevisiae S288C
Source: YMDB

Proteins
Probable 1-acyl-sn-glycerol-3-phosphate acyltransferase (SLC1, YDL052C, P33333); Glycerol-3-phosphate O-acyltransferase 1 (GPT1, YBL011W, P32784); Glycerol-3-phosphate O-acyltransferase 2 (GPT2, YKR067W, P36148); Lysophospholipid acyltransferase (ALE1, YOR175C, Q08548); CDP-diacylglycerol--glycerol-3-phosphate 3-phosphatidyltransferase (PGS1, YCL004W, P25578); Phosphatidate cytidylyltransferase (CDS1, YBR029C, P38221); Cardiolipin synthase (CRD1, YDL142C, Q07560); Lipase 5 (TGL5, YOR081C, Q12043); Lipase 4 (TGL4, YKR089C, P36165); Phosphatidylglycerophosphatase GEP4, mitochondrial (GEP4, YHR100C, P38812); Taz1p (N1NWI7); Cld1p (N1P9W4); Mitochondrial distribution and morphology protein 35 (MDM35, YKL053C-A, O60200); Mitochondrial distribution and morphology protein 10 (MDM10, YAL010C, P18409); Maintenance of mitochondrial morphology protein 1 (MMM1, YLL006W, P41800); Mitochondrial distribution and morphology protein 34 (MDM34, YGL219C, P53083); Phosphatidate cytidylyltransferase, mitochondrial (TAM41, YGR046W, P53230); Protein UPS1, mitochondrial (UPS1, YLR193C, Q05776); Lysophosphatidic acid:oleoyl-CoA acyltransferase 1 (LOA1, YPR139C, Q06508); Mitochondrial distribution and morphology protein 12 (MDM12, YOL009C, Q92328)

Metabolites
Coenzyme A; Glycerol 3-phosphate; Pyrophosphate; LPA(16:0/0:0); Cytidine triphosphate; Palmityl-CoA; Dihydroxyacetone phosphate; Cytidine monophosphate; NADPH; NADP; hexadec-2-enoyl-CoA; palmitoyl-CoA; hydron; water; phosphate; PA(16:0/16:1(9Z)); CL(12:0/15:1(11Z)/20:1(13Z)/25:1(11Z)); 1-MLCL(0:0/16:0/16:0/16:0); 2-MLCL(16:0/16:0/16:0/0:0); CDP-DG(12:0/15:1(11Z)); CDP-DG(20:1(13Z)/25:1(11Z)); PA(12:0/15:1(11Z)); PGP(16:0/16:0); PG(16:0/16:0); Glycerone phosphate

Reactions of these enzymes among the pathway's metabolites
1. PA(12:0/15:1(11Z)) + Hydrogen Ion + Cytidine triphosphate => Pyrophosphate + CDP-DG(12:0/15:1(11Z)); enzyme: Phosphatidate cytidylyltransferase (CDS1), Phosphatidate cytidylyltransferase, mitochondrial (TAM41)
2. CDP-DG(12:0/15:1(11Z)) + Glycerol 3-phosphate => PGP(16:0/16:0) + Hydrogen Ion + Cytidine monophosphate; enzyme: CDP-diacylglycerol--glycerol-3-phosphate 3-phosphatidyltransferase (PGS1)
3. PGP(16:0/16:0) + water => phosphate + PG(16:0/16:0); enzyme: Phosphatidylglycerophosphatase GEP4, mitochondrial (GEP4)
4. PG(16:0/16:0) + CDP-DG(20:1(13Z)/25:1(11Z)) => Cytidine monophosphate + Hydrogen Ion + CL(12:0/15:1(11Z)/20:1(13Z)/25:1(11Z)); enzyme: Cardiolipin synthase (CRD1)
5. CL(12:0/15:1(11Z)/20:1(13Z)/25:1(11Z)) => 1-MLCL(0:0/16:0/16:0/16:0); enzyme: Cld1p (N1P9W4)
6. 2-MLCL(16:0/16:0/16:0/0:0) => CL(12:0/15:1(11Z)/20:1(13Z)/25:1(11Z)); enzyme: Taz1p (N1NWI7)